fucose degradation in an organism or community that the file does not name
Subsystem of ecoli_k12 (kshitijtandon/fisabio-gapseq-workshop), a genome-scale metabolic model of an organism or community that the file does not name. It holds 3 reactions and 3 genes.

1. L-fucose aldose-ketose-isomerase, EC 5.3.1.3
   L-Fucose <=> L-Fuculose  (cytosol)
   Genes: NP_417282.1

2. ATP:L-fuculose 1-phosphotransferase, EC 2.7.1.51
   ATP + L-Fuculose => H+ + ADP + L-Fuculose1-phosphate  (cytosol)
   Genes: NP_418340.1

3. L-Fuculose-1-phosphate lactaldehyde-lyase, EC 4.1.2.17
   L-Fuculose1-phosphate <=> Glycerone-phosphate + L-Lactaldehyde  (cytosol)
   Genes: NP_417218.1

Genes: NP_417218.1, NP_417282.1, NP_418340.1